Path2Models BMID000000141276: Selenocompound metabolism
Organism: Pyrococcus furiosus (strain ATCC 43587 / DSM 3638 / JCM 8422 / Vc1)
7 reactions and 7 genes.
The model assigns no subsystems; reactions are grouped by the KEGG pathway of their KEGG reaction, so a group may be only a fragment of its pathway. Arrows are two-way because the pipeline did not curate directions.

1. Hydrogen selenide:NADP+ oxidoreductase, EC 1.8.1.2, 1.8.1.9
   2 H(+) + 3 H2O + 3 NADP(+) + hydrogen selenide <-> 5 H(+) + selenous acid + 3 NADPH  (intracellular)
   Genes: trxB [PF1422]

2. ATP:selenate adenylyltransferase, EC 2.7.7.4
   2 H(+) + selenic acid + ATP <-> 2 H(+) + diphosphate(3-) + adenosine 5'-phosphoselenate  (intracellular)
   Genes: PF1220 or PF_RS06115 [PF1221]

3. Selenomethionine:tRNAMet ligase (AMP-forming), EC 6.1.1.10
   diphosphate(3-) + AMP + Sem-tRNA(Met) <-> L-selenomethionine + ATP + tRNA(Met)  (intracellular)
   Genes: metG [PF1030]

4. 5-methyltetrahydropteroyltri-L-glutamate:L-selenohomocysteine Se-methyltransferase, EC 2.1.1.13, 2.1.1.14
   5 H(+) + L-selenomethionine + tetrahydropteroyltri-L-glutamate(4-) <-> 5 H(+) + selenohomocysteine + 5-methyltetrahydropteroyltri-L-glutamate(4-)  (intracellular)
   Genes: PF_RS06340 [PF1268] or PF_RS06345 [PF1269]

5. methaneselenol:NADP+ oxidoreductase, EC 1.8.1.9
   2 H2O + 2 NADP(+) + methylselenol <-> 2 H(+) + Methylselenic acid + 2 NADPH  (intracellular)
   Genes: trxB [PF1422]

6. O-phosphorylhomoserine:selenocysteine Se-(3-amino-3-carboxypropyl)transferase, EC 2.5.1.-, 2.5.1.48
   H(+) + O-phosphonato-L-homoserine(2-) + L-selenocysteine zwitterion <-> H(+) + L-selenocystathionine + phosphate  (intracellular)
   Genes: PF_RS06330 [PF1266]

7. O4-succinyl-L-homoserine:L-selenocysteine Se-(3-amino-3-carboxypropyl)transferase, EC 2.5.1.48
   H(+) + L-selenocystathionine + succinate(2-) <-> L-selenocysteine zwitterion + O-succinyl-L-homoserinate(1-)  (intracellular)
   Genes: PF_RS06330 [PF1266]